Pathway: Folate biosynthesis - Campylobacter fetus subsp. testudinum pet-3
KEGG pathway cfp00790
Organism: Campylobacter fetus subsp. testudinum pet-3 (Prokaryotes > Bacteria > Campylobacterota > Campylobacter)
Projected from a reference pathway through KEGG orthologs, so not all of it need apply to this organism.
Class: Metabolism > Metabolism of cofactors and vitamins

PreQ1 biosynthesis, GTP => 7-Aminomethyl-7-deazaguanine (module M00988, complete in this genome):
(1) GTP => Formamidopyrimidine nucleoside triphosphate. GTP + H2O <=> Formamidopyrimidine nucleoside triphosphate (R00428, EC 3.5.4.16). Catalysed by GTP cyclohydrolase IA: CR44_08360; GTP cyclohydrolase I: CR44_05205.
(2) Formamidopyrimidine nucleoside triphosphate => 2,5-Diaminopyrimidine nucleoside triphosphate. Formamidopyrimidine nucleoside triphosphate + H2O <=> 2,5-Diaminopyrimidine nucleoside triphosphate + Formate (R05046, EC 3.5.4.16). Catalysed by GTP cyclohydrolase IA: CR44_08360; GTP cyclohydrolase I: CR44_05205.
(3) 2,5-Diaminopyrimidine nucleoside triphosphate <=> 2,5-Diamino-6-(5'-triphosphoryl-3',4'-trihydroxy-2'-oxopentyl)-amino-4-oxopyrimidine (R05048, EC 3.5.4.16). Catalysed by GTP cyclohydrolase IA: CR44_08360; GTP cyclohydrolase I: CR44_05205.
(4) 2,5-Diamino-6-(5'-triphosphoryl-3',4'-trihydroxy-2'-oxopentyl)-amino-4-oxopyrimidine => 7,8-Dihydroneopterin 3'-triphosphate. 7,8-Dihydroneopterin 3'-triphosphate + H2O <=> 2,5-Diamino-6-(5'-triphosphoryl-3',4'-trihydroxy-2'-oxopentyl)-amino-4-oxopyrimidine (R04639, EC 3.5.4.16). Catalysed by GTP cyclohydrolase IA: CR44_08360; GTP cyclohydrolase I: CR44_05205.
(5) 7,8-Dihydroneopterin 3'-triphosphate => 6-Carboxy-5,6,7,8-tetrahydropterin. 7,8-Dihydroneopterin 3'-triphosphate + H2O <=> 6-Carboxy-5,6,7,8-tetrahydropterin + Acetaldehyde + Triphosphate (R09959, EC 4.1.2.50). Catalysed by 6-pyruvoyltetrahydropterin/6-carboxytetrahydropterin synthase: CR44_01165.
(6) 6-Carboxy-5,6,7,8-tetrahydropterin => 7-Carboxy-7-carbaguanine. 6-Carboxy-5,6,7,8-tetrahydropterin <=> 7-Carboxy-7-carbaguanine + Ammonia (R10002, EC 4.3.99.3). Catalysed by 7-carboxy-7-deazaguanine synthase: CR44_01155.
(7) 7-Carboxy-7-carbaguanine => 7-Cyano-7-carbaguanine. 2 ATP + Ammonia + 7-Carboxy-7-carbaguanine <=> 2 AMP + 2 Diphosphate + 7-Cyano-7-carbaguanine (R09978, EC 6.3.4.20). Catalysed by 7-cyano-7-deazaguanine synthase: CR44_00560.
(8) 7-Cyano-7-carbaguanine => 7-Aminomethyl-7-carbaguanine. 7-Aminomethyl-7-carbaguanine + 2 NADP+ <=> 7-Cyano-7-carbaguanine + 2 NADPH + 2 H+ (R07605, EC 1.7.1.13). Catalysed by 7-cyano-7-deazaguanine reductase: CR44_00025.

Molybdenum cofactor biosynthesis, GTP => molybdenum cofactor (module M00880, complete in this genome):
(1) GTP => (8S)-3',8-Cyclo-7,8-dihydroguanosine 5'-triphosphate. GTP + S-Adenosyl-L-methionine + Reduced acceptor <=> (8S)-3',8-Cyclo-7,8-dihydroguanosine 5'-triphosphate + 5'-Deoxyadenosine + L-Methionine + Acceptor (R09394, EC 4.1.99.22). Catalysed by GTP 3',8-cyclase: CR44_01150.
(2) (8S)-3',8-Cyclo-7,8-dihydroguanosine 5'-triphosphate => Precursor Z. (8S)-3',8-Cyclo-7,8-dihydroguanosine 5'-triphosphate + H2O <=> Precursor Z + Diphosphate (R11372, EC 4.6.1.17). Catalysed by cyclic pyranopterin monophosphate synthase: CR44_00750.
(3) Precursor Z => Molybdopterin. Precursor Z + 2 Thiocarboxy-[sulfur-carrier protein] <=> Molybdopterin + 2 Sulfur-carrier protein (R09395, EC 2.8.1.12). Catalysed by molybdopterin synthase catalytic subunit: CR44_01020.
(4) Molybdopterin => Adenylated molybdopterin. ATP + Molybdopterin <=> Diphosphate + Adenylated molybdopterin (R09726, EC 2.7.7.75). Catalysed by molybdopterin adenylyltransferase: CR44_04345.
(5) Adenylated molybdopterin => Molybdoenzyme molybdenum cofactor. Adenylated molybdopterin + Molybdate <=> Molybdoenzyme molybdenum cofactor + AMP + H2O (R09735, EC 2.10.1.1). Catalysed by molybdopterin molybdotransferase: CR44_01005, CR44_04500.

Tetrahydrofolate biosynthesis, GTP => THF (module M00126, partly present):
(1) GTP => Formamidopyrimidine nucleoside triphosphate. Reaction R00428 (CR44_08360, CR44_05205), as in step 1 of module M00988.
(2) Formamidopyrimidine nucleoside triphosphate => 2,5-Diaminopyrimidine nucleoside triphosphate. Reaction R05046 (CR44_08360, CR44_05205), as in step 2 of module M00988.
(3) 2,5-Diaminopyrimidine nucleoside triphosphate => 2,5-Diamino-6-(5'-triphosphoryl-3',4'-trihydroxy-2'-oxopentyl)-amino-4-oxopyrimidine. Reaction R05048 (CR44_08360, CR44_05205), as in step 3 of module M00988.
(4) 2,5-Diamino-6-(5'-triphosphoryl-3',4'-trihydroxy-2'-oxopentyl)-amino-4-oxopyrimidine => 7,8-Dihydroneopterin 3'-triphosphate. Reaction R04639 (CR44_08360, CR44_05205), as in step 4 of module M00988.
(5) 7,8-Dihydroneopterin 3'-triphosphate => Dihydroneopterin phosphate. Reaction R04638. No gene is listed for this step.
(6) Dihydroneopterin phosphate => 7,8-Dihydroneopterin. Reaction R04621. No gene is listed for this step.
(7) 7,8-Dihydroneopterin => 6-(Hydroxymethyl)-7,8-dihydropterin. 7,8-Dihydroneopterin <=> Glycolaldehyde + 6-(Hydroxymethyl)-7,8-dihydropterin (R03504, EC 4.1.2.25). Catalysed by 7,8-dihydroneopterin aldolase/epimerase/oxygenase: CR44_01250.
(8) 6-(Hydroxymethyl)-7,8-dihydropterin => 6-Hydroxymethyl-7,8-dihydropterin diphosphate. ATP + 6-(Hydroxymethyl)-7,8-dihydropterin <=> AMP + 6-Hydroxymethyl-7,8-dihydropterin diphosphate (R03503, EC 2.7.6.3). Catalysed by 2-amino-4-hydroxy-6-hydroxymethyldihydropteridine diphosphokinase: CR44_07435.
(9) From the product of step 7: 6-(Hydroxymethyl)-7,8-dihydropterin => Dihydropteroate. 6-(Hydroxymethyl)-7,8-dihydropterin + 4-Aminobenzoate <=> Dihydropteroate + H2O (R03066, EC 2.5.1.15). Catalysed by dihydropteroate synthase: CR44_05545.
(10) From the product of step 8: 6-Hydroxymethyl-7,8-dihydropterin diphosphate => Dihydropteroate. 6-Hydroxymethyl-7,8-dihydropterin diphosphate + 4-Aminobenzoate <=> Diphosphate + Dihydropteroate (R03067, EC 2.5.1.15). Catalysed by dihydropteroate synthase: CR44_05545.
(11) Dihydropteroate => Dihydrofolate. ATP + Dihydropteroate + L-Glutamate <=> ADP + Orthophosphate + Dihydrofolate (R02237, EC 6.3.2.12, 6.3.2.17). Catalysed by dihydrofolate synthase / folylpolyglutamate synthase: CR44_03685.
(12) Dihydrofolate <=> Tetrahydrofolate. Reaction R00936 or R00939. No gene is listed for this step.

Further reactions:
  GTP => 2,5-Diamino-6-(5-phospho-D-ribosylamino)pyrimidin-4(3H)-one. GTP + 4 H2O <=> Formate + 2,5-Diamino-6-(5-phospho-D-ribosylamino)pyrimidin-4(3H)-one + 2 Orthophosphate (R00425, EC 3.5.4.25). Catalysed by GTP cyclohydrolase II: CR44_07780; 3,4-dihydroxy 2-butanone 4-phosphate synthase / GTP cyclohydrolase II: CR44_04975.
  7,8-Dihydroneopterin 3'-triphosphate => 6-Pyruvoyltetrahydropterin. 7,8-Dihydroneopterin 3'-triphosphate <=> 6-Pyruvoyltetrahydropterin + Triphosphate (R04286, EC 4.2.3.12). Catalysed by 6-pyruvoyltetrahydropterin/6-carboxytetrahydropterin synthase: CR44_01165.
  7,8-Dihydroneopterin => 7,8-Dihydroxanthopterin. 7,8-Dihydroneopterin + Oxygen <=> 7,8-Dihydroxanthopterin + Formate + Glycolaldehyde (R11037, EC 1.13.11.81). Catalysed by 7,8-dihydroneopterin aldolase/epimerase/oxygenase: CR44_01250.
  7,8-Dihydroneopterin <=> 7,8-Dihydromonapterin (R11073, EC 5.1.99.8). Catalysed by 7,8-dihydroneopterin aldolase/epimerase/oxygenase: CR44_01250.
  Tetrahydrofolate <=> THF-L-glutamate. ATP + Tetrahydrofolate + L-Glutamate <=> ADP + Orthophosphate + THF-L-glutamate (R00942, EC 6.3.2.17). Catalysed by dihydrofolate synthase / folylpolyglutamate synthase: CR44_03685.
  Molybdoenzyme molybdenum cofactor => Guanylyl molybdenum cofactor. Molybdoenzyme molybdenum cofactor + GTP <=> Guanylyl molybdenum cofactor + Diphosphate (R11581, EC 2.7.7.77). Catalysed by molybdenum cofactor guanylyltransferase: CR44_01040.
  Chorismate => 4-Amino-4-deoxychorismate. Chorismate + L-Glutamine <=> 4-Amino-4-deoxychorismate + L-Glutamate (R01716, EC 2.6.1.85). Catalysed by para-aminobenzoate synthetase component I: CR44_05485.
  4-Amino-4-deoxychorismate => 4-Aminobenzoate. 4-Amino-4-deoxychorismate <=> 4-Aminobenzoate + Pyruvate (R05553, EC 4.1.3.38). Catalysed by 4-amino-4-deoxychorismate lyase: CR44_05490.
  THF-polyglutamate <=> THF-polyglutamate. ATP + THF-polyglutamate(n) + L-Glutamate <=> ADP + Orthophosphate + THF-polyglutamate(n+1) (R04241, EC 6.3.2.17). Catalysed by dihydrofolate synthase / folylpolyglutamate synthase: CR44_03685.

Modules complete in this genome:
  Molybdenum cofactor biosynthesis, GTP => molybdenum cofactor (M00880)
  PreQ1 biosynthesis, GTP => 7-Aminomethyl-7-deazaguanine (M00988)
